# Biosynthesis of amino acids - Streptomyces pactum
KEGG pathway spac01230
Organism: Streptomyces pactum (Prokaryotes > Bacteria > Actinomycetota > Streptomyces)
The steps and any description are KEGG's general ones. This genome's genes are matched to them by orthology.
Class: Pathway map

## Valine/isoleucine biosynthesis, pyruvate => valine / 2-oxobutanoate => isoleucine (module M00019, complete in this genome)
1) Pyruvate => (S)-2-Acetolactate. (S)-2-Acetolactate + CO2 <=> 2 Pyruvate (R00226, EC 2.2.1.6). Catalysed by acetolactate synthase I/II/III large subunit: B1H29_11070, B1H29_23605; acetolactate synthase I/III small subunit: B1H29_11065.
2) (S)-2-Acetolactate <=> 3-Hydroxy-3-methyl-2-oxobutanoic acid (R05071, EC 1.1.1.86). Catalysed by ketol-acid reductoisomerase: B1H29_11060.
3) 3-Hydroxy-3-methyl-2-oxobutanoic acid => (R)-2,3-Dihydroxy-3-methylbutanoate. (R)-2,3-Dihydroxy-3-methylbutanoate + NADP+ <=> 3-Hydroxy-3-methyl-2-oxobutanoic acid + NADPH + H+ (R04440, EC 1.1.1.86). Catalysed by ketol-acid reductoisomerase: B1H29_11060.
* Alternative to steps 2-3: (S)-2-Acetolactate => (R)-2,3-Dihydroxy-3-methylbutanoate. (R)-2,3-Dihydroxy-3-methylbutanoate + NADP+ <=> (S)-2-Acetolactate + NADPH + H+ (R04439, EC 1.1.1.86). Catalysed by ketol-acid reductoisomerase: B1H29_11060.
4) (R)-2,3-Dihydroxy-3-methylbutanoate => 3-Methyl-2-oxobutanoic acid. (R)-2,3-Dihydroxy-3-methylbutanoate <=> 3-Methyl-2-oxobutanoic acid + H2O (R04441, EC 4.2.1.9). Catalysed by dihydroxy-acid dehydratase: B1H29_16385.
5) 3-Methyl-2-oxobutanoic acid <=> L-Valine. L-Valine + 2-Oxoglutarate <=> 3-Methyl-2-oxobutanoic acid + L-Glutamate (R01214, EC 2.6.1.42). Catalysed by branched-chain amino acid aminotransferase: B1H29_11015, B1H29_29870.
6) New starting compound: 2-Oxobutanoate => (S)-2-Aceto-2-hydroxybutanoate. Pyruvate + 2-Oxobutanoate <=> (S)-2-Aceto-2-hydroxybutanoate + CO2 (R08648, EC 2.2.1.6). Catalysed by acetolactate synthase I/II/III large subunit: B1H29_11070, B1H29_23605; acetolactate synthase I/III small subunit: B1H29_11065.
7) (S)-2-Aceto-2-hydroxybutanoate <=> (R)-3-Hydroxy-3-methyl-2-oxopentanoate (R05069, EC 1.1.1.86). Catalysed by ketol-acid reductoisomerase: B1H29_11060.
8) (R)-3-Hydroxy-3-methyl-2-oxopentanoate => (R)-2,3-Dihydroxy-3-methylpentanoate. (R)-2,3-Dihydroxy-3-methylpentanoate + NADP+ <=> (R)-3-Hydroxy-3-methyl-2-oxopentanoate + NADPH + H+ (R05068, EC 1.1.1.86). Catalysed by ketol-acid reductoisomerase: B1H29_11060.
9) (R)-2,3-Dihydroxy-3-methylpentanoate => (S)-3-Methyl-2-oxopentanoic acid. (R)-2,3-Dihydroxy-3-methylpentanoate <=> (S)-3-Methyl-2-oxopentanoic acid + H2O (R05070, EC 4.2.1.9). Catalysed by dihydroxy-acid dehydratase: B1H29_16385.
10) (S)-3-Methyl-2-oxopentanoic acid <=> L-Isoleucine. L-Isoleucine + 2-Oxoglutarate <=> (S)-3-Methyl-2-oxopentanoic acid + L-Glutamate (R02199, EC 2.6.1.42). Catalysed by branched-chain amino acid aminotransferase: B1H29_11015, B1H29_29870.

## Lysine biosynthesis, succinyl-DAP pathway, aspartate => lysine (module M00016, complete in this genome)
1) L-Aspartate => 4-Phospho-L-aspartate. ATP + L-Aspartate <=> ADP + 4-Phospho-L-aspartate (R00480, EC 2.7.2.4). Catalysed by aspartate kinase: B1H29_17240.
2) 4-Phospho-L-aspartate => L-Aspartate 4-semialdehyde. L-Aspartate 4-semialdehyde + Orthophosphate + NADP+ <=> 4-Phospho-L-aspartate + NADPH + H+ (R02291, EC 1.2.1.11). Catalysed by aspartate-semialdehyde dehydrogenase: B1H29_17235, B1H29_24180.
3) L-Aspartate 4-semialdehyde => (2S,4S)-4-Hydroxy-2,3,4,5-tetrahydrodipicolinate. L-Aspartate 4-semialdehyde + Pyruvate <=> (2S,4S)-4-Hydroxy-2,3,4,5-tetrahydrodipicolinate + H2O (R10147, EC 4.3.3.7). Catalysed by 4-hydroxy-tetrahydrodipicolinate synthase: B1H29_10065, B1H29_27865, B1H29_28010.
4) (2S,4S)-4-Hydroxy-2,3,4,5-tetrahydrodipicolinate => 2,3,4,5-Tetrahydrodipicolinate. 2,3,4,5-Tetrahydrodipicolinate + NAD+ + H2O <=> (2S,4S)-4-Hydroxy-2,3,4,5-tetrahydrodipicolinate + NADH + H+ (R04198, EC 1.17.1.8). Catalysed by 4-hydroxy-tetrahydrodipicolinate reductase: B1H29_10090. Alternatively: 2,3,4,5-Tetrahydrodipicolinate + NADP+ + H2O <=> (2S,4S)-4-Hydroxy-2,3,4,5-tetrahydrodipicolinate + NADPH + H+ (R04199, EC 1.17.1.8). Catalysed by 4-hydroxy-tetrahydrodipicolinate reductase: B1H29_10090.
5) 2,3,4,5-Tetrahydrodipicolinate => N-Succinyl-2-L-amino-6-oxoheptanedioate. Succinyl-CoA + 2,3,4,5-Tetrahydrodipicolinate + H2O <=> CoA + N-Succinyl-2-L-amino-6-oxoheptanedioate (R04365, EC 2.3.1.117). Catalysed by 2,3,4,5-tetrahydropyridine-2,6-dicarboxylate N-succinyltransferase: B1H29_27855.
6) N-Succinyl-2-L-amino-6-oxoheptanedioate => N-Succinyl-LL-2,6-diaminoheptanedioate. N-Succinyl-LL-2,6-diaminoheptanedioate + 2-Oxoglutarate <=> N-Succinyl-2-L-amino-6-oxoheptanedioate + L-Glutamate (R04475, EC 2.6.1.17). Catalysed by acetylornithine/N-succinyldiaminopimelate aminotransferase: B1H29_29690; N-succinyldiaminopimelate aminotransferase: B1H29_17485.
7) N-Succinyl-LL-2,6-diaminoheptanedioate => LL-2,6-Diaminoheptanedioate. N-Succinyl-LL-2,6-diaminoheptanedioate + H2O <=> Succinate + LL-2,6-Diaminoheptanedioate (R02734, EC 3.5.1.18). Catalysed by succinyl-diaminopimelate desuccinylase: B1H29_12885.
8) LL-2,6-Diaminoheptanedioate <=> meso-2,6-Diaminoheptanedioate (R02735, EC 5.1.1.7). Catalysed by diaminopimelate epimerase: B1H29_09800.
9) meso-2,6-Diaminoheptanedioate => L-Lysine. meso-2,6-Diaminoheptanedioate <=> L-Lysine + CO2 (R00451, EC 4.1.1.20). Catalysed by diaminopimelate decarboxylase: B1H29_11965, B1H29_22140, B1H29_35215.

## Histidine biosynthesis, PRPP => histidine (module M00026, complete in this genome)
1) 5-Phospho-alpha-D-ribose 1-diphosphate => 1-(5-Phospho-D-ribosyl)-ATP. 1-(5-Phospho-D-ribosyl)-ATP + Diphosphate <=> ATP + 5-Phospho-alpha-D-ribose 1-diphosphate (R01071, EC 2.4.2.17). Catalysed by ATP phosphoribosyltransferase: B1H29_30400.
2) 1-(5-Phospho-D-ribosyl)-ATP => Phosphoribosyl-AMP. 1-(5-Phospho-D-ribosyl)-ATP + H2O <=> Phosphoribosyl-AMP + Diphosphate (R04035, EC 3.6.1.31). Catalysed by phosphoribosyl-ATP pyrophosphohydrolase: B1H29_30395.
3) Phosphoribosyl-AMP => 5-(5-Phospho-D-ribosylaminoformimino)-1-(5-phosphoribosyl)-imidazole-4-carboxamide. Phosphoribosyl-AMP + H2O <=> 5-(5-Phospho-D-ribosylaminoformimino)-1-(5-phosphoribosyl)-imidazole-4-carboxamide (R04037, EC 3.5.4.19). Catalysed by phosphoribosyl-AMP cyclohydrolase: B1H29_27150.
4) 5-(5-Phospho-D-ribosylaminoformimino)-1-(5-phosphoribosyl)-imidazole-4-carboxamide <=> N-(5'-Phospho-D-1'-ribulosylformimino)-5-amino-1-(5''-phospho-D-ribosyl)-4-imidazolecarboxamide (R04640, EC 5.3.1.16). Catalysed by phosphoribosyl isomerase A: B1H29_27120.
5) N-(5'-Phospho-D-1'-ribulosylformimino)-5-amino-1-(5''-phospho-D-ribosyl)-4-imidazolecarboxamide => D-erythro-1-(Imidazol-4-yl)glycerol 3-phosphate. N-(5'-Phospho-D-1'-ribulosylformimino)-5-amino-1-(5''-phospho-D-ribosyl)-4-imidazolecarboxamide + L-Glutamine <=> D-erythro-1-(Imidazol-4-yl)glycerol 3-phosphate + 1-(5'-Phosphoribosyl)-5-amino-4-imidazolecarboxamide + L-Glutamate (R04558, EC 4.3.2.10). Catalysed by imidazole glycerol-phosphate synthase subunit HisF: B1H29_27130; imidazole glycerol-phosphate synthase subunit HisH: B1H29_27115.
6) D-erythro-1-(Imidazol-4-yl)glycerol 3-phosphate => 3-(Imidazol-4-yl)-2-oxopropyl phosphate. D-erythro-1-(Imidazol-4-yl)glycerol 3-phosphate <=> 3-(Imidazol-4-yl)-2-oxopropyl phosphate + H2O (R03457, EC 4.2.1.19). Catalysed by imidazoleglycerol-phosphate dehydratase: B1H29_27110.
7) 3-(Imidazol-4-yl)-2-oxopropyl phosphate => L-Histidinol phosphate. L-Histidinol phosphate + 2-Oxoglutarate <=> 3-(Imidazol-4-yl)-2-oxopropyl phosphate + L-Glutamate (R03243, EC 2.6.1.9). Catalysed by histidinol-phosphate aminotransferase: B1H29_18880, B1H29_27105, B1H29_28185.
8) L-Histidinol phosphate => L-Histidinol. L-Histidinol phosphate + H2O <=> L-Histidinol + Orthophosphate (R03013, EC 3.1.3.15). Catalysed by histidinol-phosphatase: B1H29_12510.
9) L-Histidinol => L-Histidinal. L-Histidinol + NAD+ <=> L-Histidinal + NADH + H+ (R03012, EC 1.1.1.23). Catalysed by histidinol dehydrogenase: B1H29_27100.
10) L-Histidinal => L-Histidine. L-Histidinal + H2O + NAD+ <=> L-Histidine + NADH + H+ (R01163, EC 1.1.1.23). Catalysed by histidinol dehydrogenase: B1H29_27100.

## Glycolysis, core module involving three-carbon compounds (module M00002, complete in this genome)
1) Glycerone phosphate <=> D-Glyceraldehyde 3-phosphate. D-Glyceraldehyde 3-phosphate <=> Glycerone phosphate (R01015, EC 5.3.1.1). Catalysed by triosephosphate isomerase (TIM): B1H29_27680.
2) D-Glyceraldehyde 3-phosphate <=> 3-Phospho-D-glyceroyl phosphate. D-Glyceraldehyde 3-phosphate + Orthophosphate + NAD+ <=> 3-Phospho-D-glyceroyl phosphate + NADH + H+ (R01061, EC 1.2.1.12). Catalysed by glyceraldehyde 3-phosphate dehydrogenase (phosphorylating): B1H29_27670, B1H29_33020, B1H29_34995.
3) 3-Phospho-D-glyceroyl phosphate <=> 3-Phospho-D-glycerate. ATP + 3-Phospho-D-glycerate <=> ADP + 3-Phospho-D-glyceroyl phosphate (R01512, EC 2.7.2.3). Catalysed by phosphoglycerate kinase: B1H29_27675.
4) 3-Phospho-D-glycerate <=> 2-Phospho-D-glycerate. 2-Phospho-D-glycerate <=> 3-Phospho-D-glycerate (R01518, EC 5.4.2.11). Catalysed by 2,3-bisphosphoglycerate-dependent phosphoglycerate mutase: B1H29_20265.
5) 2-Phospho-D-glycerate <=> Phosphoenolpyruvate. 2-Phospho-D-glycerate <=> Phosphoenolpyruvate + H2O (R00658, EC 4.2.1.11). Catalysed by enolase 1/2/3: B1H29_22025.
6) Phosphoenolpyruvate => Pyruvate. ATP + Pyruvate <=> ADP + Phosphoenolpyruvate (R00200, EC 2.7.1.40). Catalysed by pyruvate kinase: B1H29_11465, B1H29_27300.

## Threonine biosynthesis, aspartate => homoserine => threonine (module M00018, complete in this genome)
1) L-Aspartate => 4-Phospho-L-aspartate. Reaction R00480 (B1H29_17240), as in step 1 of module M00016.
2) 4-Phospho-L-aspartate => L-Aspartate 4-semialdehyde. Reaction R02291 (B1H29_17235, B1H29_24180), as in step 2 of module M00016.
3) L-Aspartate 4-semialdehyde => L-Homoserine. L-Homoserine + NAD+ <=> L-Aspartate 4-semialdehyde + NADH + H+ (R01773, EC 1.1.1.3). Catalysed by homoserine dehydrogenase: B1H29_11960. Alternatively: L-Homoserine + NADP+ <=> L-Aspartate 4-semialdehyde + NADPH + H+ (R01775, EC 1.1.1.3). Catalysed by homoserine dehydrogenase: B1H29_11960.
4) L-Homoserine => O-Phospho-L-homoserine. ATP + L-Homoserine <=> ADP + O-Phospho-L-homoserine (R01771, EC 2.7.1.39). Catalysed by homoserine kinase: B1H29_11950.
5) O-Phospho-L-homoserine => L-Threonine. O-Phospho-L-homoserine + H2O <=> L-Threonine + Orthophosphate (R01466, EC 4.2.3.1). Catalysed by threonine synthase: B1H29_09185, B1H29_11955, B1H29_20650.

## Ornithine biosynthesis, glutamate => ornithine (module M00028, complete in this genome)
1) L-Glutamate => N-Acetyl-L-glutamate. Acetyl-CoA + L-Glutamate <=> CoA + N-Acetyl-L-glutamate (R00259, EC 2.3.1.1). Catalysed by amino-acid N-acetyltransferase: B1H29_16560; glutamate N-acetyltransferase / amino-acid N-acetyltransferase: B1H29_29680; N-acetylglutamate synthase: B1H29_12915.
2) N-Acetyl-L-glutamate => N-Acetyl-L-glutamate 5-phosphate. ATP + N-Acetyl-L-glutamate <=> ADP + N-Acetyl-L-glutamate 5-phosphate (R02649, EC 2.7.2.8). Catalysed by acetylglutamate kinase: B1H29_29685.
3) N-Acetyl-L-glutamate 5-phosphate => N-Acetyl-L-glutamate 5-semialdehyde. N-Acetyl-L-glutamate 5-semialdehyde + Orthophosphate + NADP+ <=> N-Acetyl-L-glutamate 5-phosphate + NADPH + H+ (R03443, EC 1.2.1.38). Catalysed by N-acetyl-gamma-glutamyl-phosphate reductase: B1H29_29675.
4) N-Acetyl-L-glutamate 5-semialdehyde => N-Acetylornithine. N-Acetylornithine + 2-Oxoglutarate <=> N-Acetyl-L-glutamate 5-semialdehyde + L-Glutamate (R02283, EC 2.6.1.11). Catalysed by acetylornithine/N-succinyldiaminopimelate aminotransferase: B1H29_29690.
5) N-Acetylornithine => L-Ornithine. N-Acetylornithine + L-Glutamate <=> L-Ornithine + N-Acetyl-L-glutamate (R02282, EC 2.3.1.35). Catalysed by glutamate N-acetyltransferase / amino-acid N-acetyltransferase: B1H29_29680.

## Pentose phosphate pathway, non-oxidative phase, fructose-6P => ribose-5P (module M00007, complete in this genome)
1) D-Fructose 6-phosphate + D-Glyceraldehyde 3-phosphate <=> D-Erythrose 4-phosphate + D-Xylulose 5-phosphate (R01067, EC 2.2.1.1). Catalysed by transketolase: B1H29_05950, B1H29_06635, B1H29_27760.
2) D-Erythrose 4-phosphate + D-Fructose 6-phosphate <=> Sedoheptulose 7-phosphate + D-Glyceraldehyde 3-phosphate. Sedoheptulose 7-phosphate + D-Glyceraldehyde 3-phosphate <=> D-Erythrose 4-phosphate + D-Fructose 6-phosphate (R08575, EC 2.2.1.2). Catalysed by transaldolase: B1H29_05955, B1H29_27755.
3) Sedoheptulose 7-phosphate + D-Glyceraldehyde 3-phosphate <=> D-Ribose 5-phosphate + D-Xylulose 5-phosphate (R01641, EC 2.2.1.1). Catalysed by transketolase: B1H29_05950, B1H29_06635, B1H29_27760.
4) D-Xylulose 5-phosphate <=> D-Ribulose 5-phosphate. D-Ribulose 5-phosphate <=> D-Xylulose 5-phosphate (R01529, EC 5.1.3.1). Catalysed by ribulose-phosphate 3-epimerase: B1H29_30265.
5) D-Ribulose 5-phosphate <=> D-Ribose 5-phosphate. D-Ribose 5-phosphate <=> D-Ribulose 5-phosphate (R01056, EC 5.3.1.6). Catalysed by ribose 5-phosphate isomerase B: B1H29_24250, B1H29_31425.

## Serine biosynthesis, glycerate-3P => serine (module M00020, complete in this genome)
1) 3-Phospho-D-glycerate <=> 3-Phosphonooxypyruvate. 3-Phospho-D-glycerate + NAD+ <=> 3-Phosphonooxypyruvate + NADH + H+ (R01513, EC 1.1.1.95). Catalysed by D-3-phosphoglycerate dehydrogenase / 2-oxoglutarate reductase: B1H29_11055.
2) 3-Phosphonooxypyruvate <=> O-Phospho-L-serine. O-Phospho-L-serine + 2-Oxoglutarate <=> 3-Phosphonooxypyruvate + L-Glutamate (R04173, EC 2.6.1.52). Catalysed by phosphoserine aminotransferase: B1H29_20930.
3) O-Phospho-L-serine => L-Serine. O-Phospho-L-serine + H2O <=> L-Serine + Orthophosphate (R00582, EC 3.1.3.3). Catalysed by phosphoserine phosphatase: B1H29_28475.

## Citrate cycle, first carbon oxidation, oxaloacetate => 2-oxoglutarate (module M00010, complete in this genome)
1) Oxaloacetate + Acetyl-CoA => Citrate. Citrate + CoA <=> Acetyl-CoA + H2O + Oxaloacetate (R00351, EC 2.3.3.1). Catalysed by citrate synthase: B1H29_09610, B1H29_09615, B1H29_21035, B1H29_23825.
2) Citrate => Isocitrate. Citrate <=> cis-Aconitate + H2O (R01325, EC 4.2.1.3). Catalysed by aconitate hydratase A / 2-methylisocitrate dehydratase: B1H29_08750. Then: Isocitrate <=> cis-Aconitate + H2O (R01900, EC 4.2.1.3). Catalysed by aconitate hydratase A / 2-methylisocitrate dehydratase: B1H29_08750. Alternatively: Citrate <=> Isocitrate (R01324, EC 4.2.1.3). Catalysed by aconitate hydratase A / 2-methylisocitrate dehydratase: B1H29_08750.
3) Isocitrate => 2-Oxoglutarate. Isocitrate + NADP+ <=> Oxalosuccinate + NADPH + H+ (R01899, EC 1.1.1.42). Catalysed by isocitrate dehydrogenase: B1H29_05025. Then: Oxalosuccinate <=> 2-Oxoglutarate + CO2 (R00268, EC 1.1.1.42). Catalysed by isocitrate dehydrogenase: B1H29_05025. Alternatively: Isocitrate + NADP+ <=> 2-Oxoglutarate + CO2 + NADPH + H+ (R00267, EC 1.1.1.42). Catalysed by isocitrate dehydrogenase: B1H29_05025.

## Proline biosynthesis, glutamate => proline (module M00015, complete in this genome)
1) L-Glutamate => L-Glutamyl 5-phosphate. ATP + L-Glutamate <=> ADP + L-Glutamyl 5-phosphate (R00239, EC 2.7.2.11). Catalysed by glutamate 5-kinase: B1H29_24540.
2) L-Glutamyl 5-phosphate => L-Glutamate 5-semialdehyde. L-Glutamate 5-semialdehyde + Orthophosphate + NADP+ <=> L-Glutamyl 5-phosphate + NADPH + H+ (R03313, EC 1.2.1.41). Catalysed by glutamate-5-semialdehyde dehydrogenase: B1H29_24550.
3) L-Glutamate 5-semialdehyde => (S)-1-Pyrroline-5-carboxylate. L-Glutamate 5-semialdehyde <=> (S)-1-Pyrroline-5-carboxylate + H2O (R03314). Non-enzymatic.
4) (S)-1-Pyrroline-5-carboxylate => L-Proline. L-Proline + NADP+ <=> (S)-1-Pyrroline-5-carboxylate + NADPH + H+ (R01251, EC 1.5.1.2). Catalysed by pyrroline-5-carboxylate reductase: B1H29_16345.

## Arginine biosynthesis, ornithine => arginine (module M00844, complete in this genome)
1) Carbamoyl phosphate + L-Ornithine => L-Citrulline. Carbamoyl phosphate + L-Ornithine <=> Orthophosphate + L-Citrulline (R01398, EC 2.1.3.3). Catalysed by ornithine carbamoyltransferase: B1H29_08990.
2) L-Citrulline + L-Aspartate => N-(L-Arginino)succinate. ATP + L-Citrulline + L-Aspartate <=> AMP + Diphosphate + N-(L-Arginino)succinate (R01954, EC 6.3.4.5). Catalysed by argininosuccinate synthase: B1H29_32985.
3) N-(L-Arginino)succinate => L-Arginine + Fumarate. N-(L-Arginino)succinate <=> Fumarate + L-Arginine (R01086, EC 4.3.2.1). Catalysed by argininosuccinate lyase: B1H29_29725.

## Cysteine biosynthesis, homocysteine + serine => cysteine (module M00338, complete in this genome)
1) L-Serine + L-Homocysteine => L-Cystathionine. L-Serine + L-Homocysteine <=> L-Cystathionine + H2O (R01290, EC 4.2.1.22). Catalysed by cystathionine beta-synthase: B1H29_22115.
2) L-Cystathionine => L-Cysteine. L-Cystathionine + H2O <=> L-Cysteine + Ammonia + 2-Oxobutanoate (R01001, EC 4.4.1.1). Catalysed by cystathionine gamma-lyase: B1H29_18805.

## Methionine biosynthesis, aspartate => homoserine => methionine (module M00017, partly present)
1) L-Aspartate => 4-Phospho-L-aspartate. Reaction R00480 (B1H29_17240), as in step 1 of module M00016.
2) 4-Phospho-L-aspartate => L-Aspartate 4-semialdehyde. Reaction R02291 (B1H29_17235, B1H29_24180), as in step 2 of module M00016.
3) L-Aspartate 4-semialdehyde => L-Homoserine. Reaction R01773 (B1H29_11960), as in step 3 of module M00018. Alternatively: Reaction R01775 (B1H29_11960), as in step 3 of module M00018.
4) L-Homoserine => O-Succinyl-L-homoserine. Reaction R01777. No gene is listed for this step.
5) O-Succinyl-L-homoserine => L-Cystathionine. O-Succinyl-L-homoserine + L-Cysteine <=> L-Cystathionine + Succinate (R03260, EC 2.5.1.48). Catalysed by cystathionine gamma-synthase: B1H29_13745.
6) From the product of step 3: L-Homoserine => O-Phospho-L-homoserine. Reaction R01771 (B1H29_11950), as in step 4 of module M00018.
7) O-Phospho-L-homoserine => L-Cystathionine. Reaction R13363. No gene is listed for this step.
8) L-Cystathionine => L-Homocysteine. Reaction R01286. No gene is listed for this step.
9) L-Homocysteine => L-Methionine. 5-Methyltetrahydrofolate + L-Homocysteine <=> Tetrahydrofolate + L-Methionine (R00946, EC 2.1.1.13). Catalysed by 5-methyltetrahydrofolate--homocysteine methyltransferase: B1H29_29285.

## Shikimate pathway, phosphoenolpyruvate + erythrose-4P => chorismate (module M00022, partly present)
1) Phosphoenolpyruvate + D-Erythrose 4-phosphate => 2-Dehydro-3-deoxy-D-arabino-heptonate 7-phosphate. Phosphoenolpyruvate + D-Erythrose 4-phosphate + H2O <=> 2-Dehydro-3-deoxy-D-arabino-heptonate 7-phosphate + Orthophosphate (R01826, EC 2.5.1.54). Catalysed by 3-deoxy-7-phosphoheptulonate synthase: B1H29_26780.
2) 2-Dehydro-3-deoxy-D-arabino-heptonate 7-phosphate => 3-Dehydroquinate. 2-Dehydro-3-deoxy-D-arabino-heptonate 7-phosphate <=> 3-Dehydroquinate + Orthophosphate (R03083, EC 4.2.3.4). Catalysed by 3-dehydroquinate synthase: B1H29_30150.
3) 3-Dehydroquinate => 3-Dehydroshikimate. 3-Dehydroquinate <=> 3-Dehydroshikimate + H2O (R03084, EC 4.2.1.10). Catalysed by 3-dehydroquinate dehydratase II: B1H29_27595.
4) 3-Dehydroshikimate => Shikimate. Reaction R02413. No gene is listed for this step.
5) Shikimate => Shikimate 3-phosphate. ATP + Shikimate <=> ADP + Shikimate 3-phosphate (R02412, EC 2.7.1.71). Catalysed by shikimate kinase: B1H29_30145.
6) Shikimate 3-phosphate => 5-O-(1-Carboxyvinyl)-3-phosphoshikimate. Phosphoenolpyruvate + Shikimate 3-phosphate <=> Orthophosphate + 5-O-(1-Carboxyvinyl)-3-phosphoshikimate (R03460, EC 2.5.1.19). Catalysed by 3-phosphoshikimate 1-carboxyvinyltransferase: B1H29_12490.
7) 5-O-(1-Carboxyvinyl)-3-phosphoshikimate => Chorismate. 5-O-(1-Carboxyvinyl)-3-phosphoshikimate <=> Chorismate + Orthophosphate (R01714, EC 4.2.3.5). Catalysed by chorismate synthase: B1H29_30140.

## Tryptophan biosynthesis, chorismate => tryptophan (module M00023, partly present)
1) Chorismate => Anthranilate. Chorismate + Ammonia <=> Anthranilate + Pyruvate + H2O (R00985, EC 4.1.3.27). Catalysed by anthranilate synthase component I: B1H29_27155. Alternatively: Chorismate + L-Glutamine <=> Anthranilate + Pyruvate + L-Glutamate (R00986, EC 4.1.3.27). Catalysed by anthranilate synthase component I: B1H29_27155.
2) Anthranilate => N-(5-Phospho-D-ribosyl)anthranilate. N-(5-Phospho-D-ribosyl)anthranilate + Diphosphate <=> Anthranilate + 5-Phospho-alpha-D-ribose 1-diphosphate (R01073, EC 2.4.2.18). Catalysed by anthranilate phosphoribosyltransferase: B1H29_26615.
3) N-(5-Phospho-D-ribosyl)anthranilate <=> 1-(2-Carboxyphenylamino)-1-deoxy-D-ribulose 5-phosphate (R03509, EC 5.3.1.24). Catalysed by phosphoribosyl isomerase A: B1H29_27120.
4) 1-(2-Carboxyphenylamino)-1-deoxy-D-ribulose 5-phosphate => Indoleglycerol phosphate. 1-(2-Carboxyphenylamino)-1-deoxy-D-ribulose 5-phosphate <=> Indoleglycerol phosphate + CO2 + H2O (R03508, EC 4.1.1.48). Catalysed by indole-3-glycerol phosphate synthase: B1H29_27175.
5) Indoleglycerol phosphate => L-Tryptophan. L-Serine + Indoleglycerol phosphate <=> L-Tryptophan + D-Glyceraldehyde 3-phosphate + H2O (R02722, EC 4.2.1.20). Catalysed by tryptophan synthase alpha chain: B1H29_27190; tryptophan synthase beta chain: B1H29_27185.

## Phenylalanine biosynthesis, chorismate => phenylpyruvate => phenylalanine (module M00024, partly present)
1) Chorismate <=> Prephenate (R01715, EC 5.4.99.5). Catalysed by chorismate mutase: B1H29_27275; chorismate mutase: B1H29_14570; chorismate mutase: B1H29_28730.
2) Prephenate => Phenylpyruvate. Prephenate <=> Phenylpyruvate + H2O + CO2 (R01373, EC 4.2.1.51). Catalysed by prephenate dehydratase: B1H29_18980.
3) Phenylpyruvate => L-Phenylalanine. L-Phenylalanine + 2-Oxoglutarate <=> Phenylpyruvate + L-Glutamate (R00694, EC 2.6.1.1, 2.6.1.9). Catalysed by aspartate aminotransferase: B1H29_15220; histidinol-phosphate aminotransferase: B1H29_18880, B1H29_27105, B1H29_28185.

## Tyrosine biosynthesis, chorismate => HPP => tyrosine (module M00025, partly present)
1) Chorismate => Prephenate. Reaction R01715 (B1H29_27275, B1H29_14570, B1H29_28730), as in step 1 of module M00024.
2) Prephenate => 3-(4-Hydroxyphenyl)pyruvate. Prephenate + NAD+ <=> 3-(4-Hydroxyphenyl)pyruvate + CO2 + NADH + H+ (R01728, EC 1.3.1.12). Catalysed by prephenate dehydrogenase: B1H29_28735.
3) 3-(4-Hydroxyphenyl)pyruvate => L-Tyrosine. L-Tyrosine + 2-Oxoglutarate <=> 3-(4-Hydroxyphenyl)pyruvate + L-Glutamate (R00734, EC 2.6.1.1, 2.6.1.9). Catalysed by aspartate aminotransferase: B1H29_15220; histidinol-phosphate aminotransferase: B1H29_18880, B1H29_27105, B1H29_28185.

## Isoleucine biosynthesis, pyruvate => 2-oxobutanoate (module M00535, partly present)
1) Pyruvate => (R)-2-Methylmalate. Reaction R07399. No gene is listed for this step.
2) (R)-2-Methylmalate => 2-Methylmaleate. (R)-2-Methylmalate <=> 2-Methylmaleate + H2O (R03896, EC 4.2.1.35). Catalysed by 3-isopropylmalate/(R)-2-methylmalate dehydratase large subunit: B1H29_10810; 3-isopropylmalate/(R)-2-methylmalate dehydratase small subunit: B1H29_10805.
3) 2-Methylmaleate => D-erythro-3-Methylmalate. 2-Methylmaleate + H2O <=> D-erythro-3-Methylmalate (R03898, EC 4.2.1.35). Catalysed by 3-isopropylmalate/(R)-2-methylmalate dehydratase large subunit: B1H29_10810; 3-isopropylmalate/(R)-2-methylmalate dehydratase small subunit: B1H29_10805.
4) D-erythro-3-Methylmalate => 2-Oxobutanoate. 2-Oxobutanoate + CO2 + NADH + H+ <=> D-erythro-3-Methylmalate + NAD+ (R00994, EC 1.1.1.85). Catalysed by 3-isopropylmalate dehydrogenase: B1H29_11020, B1H29_35845.

## Formaldehyde assimilation, ribulose monophosphate pathway (module M00345, partly present)
1) D-Ribulose 5-phosphate + Formaldehyde <=> D-arabino-Hex-3-ulose 6-phosphate. Reaction R05338. No gene is listed for this step.
2) D-arabino-Hex-3-ulose 6-phosphate <=> D-Fructose 6-phosphate. Reaction R05339. No gene is listed for this step.
3) D-Fructose 6-phosphate <=> D-Fructose 1,6-bisphosphate. ATP + D-Fructose 6-phosphate <=> ADP + D-Fructose 1,6-bisphosphate (R00756, EC 2.7.1.11). Catalysed by ATP-dependent phosphofructokinase / diphosphate-dependent phosphofructokinase: B1H29_11450, B1H29_26755, B1H29_31475.
4) D-Fructose 1,6-bisphosphate <=> D-Glyceraldehyde 3-phosphate. D-Fructose 1,6-bisphosphate <=> Glycerone phosphate + D-Glyceraldehyde 3-phosphate (R01068, EC 4.1.2.13). Catalysed by fructose-bisphosphate aldolase, class II: B1H29_17440, B1H29_32690.

## Further reactions
* L-Threonine => 2-Oxobutanoate. L-Threonine <=> 2-Oxobutanoate + Ammonia (R00996, EC 4.3.1.19). Catalysed by threonine dehydratase: B1H29_13725, B1H29_33675.
* L-Methionine => S-Adenosyl-L-methionine. Orthophosphate + Diphosphate + S-Adenosyl-L-methionine <=> ATP + L-Methionine + H2O (R00177, EC 2.5.1.6). Catalysed by S-adenosylmethionine synthetase: B1H29_30240.
* L-Arogenate => L-Phenylalanine. L-Arogenate <=> L-Phenylalanine + H2O + CO2 (R00691, EC 4.2.1.51). Catalysed by prephenate dehydratase: B1H29_18980.
* D-Ribose 5-phosphate => 5-Phospho-alpha-D-ribose 1-diphosphate. ATP + D-Ribose 5-phosphate <=> AMP + 5-Phospho-alpha-D-ribose 1-diphosphate (R01049, EC 2.7.6.1). Catalysed by ribose-phosphate pyrophosphokinase: B1H29_03395, B1H29_21855.
* L-Aspartate 4-semialdehyde => L-2,4-Diaminobutanoate. L-Glutamate + L-Aspartate 4-semialdehyde <=> 2-Oxoglutarate + L-2,4-Diaminobutanoate (R06977, EC 2.6.1.76). Catalysed by diaminobutyrate-2-oxoglutarate transaminase: B1H29_09770, B1H29_28160.
* Pyruvate => Oxaloacetate. ATP + Pyruvate + HCO3- <=> ADP + Orthophosphate + Oxaloacetate (R00344, EC 6.4.1.1). Catalysed by pyruvate carboxylase: B1H29_02120.
* 3-Methyl-2-oxobutanoic acid => alpha-Isopropylmalate. alpha-Isopropylmalate + CoA <=> Acetyl-CoA + 3-Methyl-2-oxobutanoic acid + H2O (R01213, EC 2.3.3.13). Catalysed by 2-isopropylmalate synthase: B1H29_10975, B1H29_24850.
* alpha-Isopropylmalate => (2R,3S)-3-Isopropylmalate. (2R,3S)-3-Isopropylmalate <=> alpha-Isopropylmalate (R10170, EC 4.2.1.33). Catalysed by 3-isopropylmalate/(R)-2-methylmalate dehydratase large subunit: B1H29_10810; 3-isopropylmalate/(R)-2-methylmalate dehydratase small subunit: B1H29_10805.
* (2R,3S)-3-Isopropylmalate => 4-Methyl-2-oxopentanoate. (2R,3S)-3-Isopropylmalate + NAD+ <=> 4-Methyl-2-oxopentanoate + CO2 + NADH + H+ (R10052, EC 1.1.1.85). Catalysed by 3-isopropylmalate dehydrogenase: B1H29_11020, B1H29_35845.
* L-Aspartate <=> Oxaloacetate. L-Aspartate + 2-Oxoglutarate <=> Oxaloacetate + L-Glutamate (R00355, EC 2.6.1.1). Catalysed by aspartate aminotransferase: B1H29_15220.
* L-Aspartate => L-Asparagine. ATP + L-Aspartate + L-Glutamine + H2O <=> AMP + Diphosphate + L-Asparagine + L-Glutamate (R00578, EC 6.3.5.4). Catalysed by asparagine synthase (glutamine-hydrolysing): B1H29_27935.
* L-Glutamate => L-Glutamine. ATP + L-Glutamate + Ammonia <=> ADP + Orthophosphate + L-Glutamine (R00253, EC 6.3.1.2). Catalysed by glutamine synthetase: B1H29_00785, B1H29_05235, B1H29_26175, B1H29_26330, B1H29_26365, B1H29_29505, B1H29_36275.
* L-Glutamine => L-Glutamate. 2 L-Glutamate + NADP+ <=> L-Glutamine + 2-Oxoglutarate + NADPH + H+ (R00114, EC 1.4.1.13). Catalysed by glutamate synthase (NADPH) large chain: B1H29_27240; glutamate synthase (NADPH) small chain: gltD (B1H29_27245), gltD (B1H29_27510).
* L-Threonine <=> Glycine. L-Threonine <=> Glycine + Acetaldehyde (R00751, EC 4.1.2.48). Catalysed by threonine aldolase: B1H29_32485.
* Glycine <=> L-Serine. 5,10-Methylenetetrahydrofolate + Glycine + H2O <=> Tetrahydrofolate + L-Serine (R00945, EC 2.1.2.1). Catalysed by glycine hydroxymethyltransferase: B1H29_11285, B1H29_11905, B1H29_14270.
* L-Serine => Pyruvate. L-Serine <=> Pyruvate + Ammonia (R00220, EC 4.3.1.17, 4.3.1.19). Catalysed by L-serine dehydratase: B1H29_11290; threonine dehydratase: B1H29_13725, B1H29_33675.
* 2-Oxoglutarate <=> L-Glutamate. L-Alanine + 2-Oxoglutarate <=> Pyruvate + L-Glutamate (R00258, EC 2.6.1.2). Catalysed by alanine-synthesizing transaminase: B1H29_07295, B1H29_13585.
* (S)-1-Pyrroline-5-carboxylate => L-Proline. L-Proline + NAD+ <=> (S)-1-Pyrroline-5-carboxylate + NADH + H+ (R01248, EC 1.5.1.2). Catalysed by pyrroline-5-carboxylate reductase: B1H29_16345.
* L-Histidinol => L-Histidine. L-Histidinol + 2 NAD+ + H2O <=> L-Histidine + 2 NADH + 2 H+ (R01158, EC 1.1.1.23). Catalysed by histidinol dehydrogenase: B1H29_27100.
* L-Leucine <=> 4-Methyl-2-oxopentanoate. L-Leucine + 2-Oxoglutarate <=> 4-Methyl-2-oxopentanoate + L-Glutamate (R01090, EC 2.6.1.42). Catalysed by branched-chain amino acid aminotransferase: B1H29_11015, B1H29_29870.

## Modules complete in this genome
* Valine/isoleucine biosynthesis, pyruvate => valine / 2-oxobutanoate => isoleucine (M00019)
* Serine biosynthesis, glycerate-3P => serine (M00020)
* Histidine biosynthesis, PRPP => histidine (M00026)
* Ornithine biosynthesis, glutamate => ornithine (M00028)
* Ectoine biosynthesis, aspartate => ectoine (M00033)
* Cysteine biosynthesis, homocysteine + serine => cysteine (M00338)
* Citrate cycle, first carbon oxidation, oxaloacetate => 2-oxoglutarate (M00010)
* Glycolysis, core module involving three-carbon compounds (M00002)
* PRPP biosynthesis, ribose-5P => PRPP (M00005)
* Pentose phosphate pathway, non-oxidative phase, fructose-6P => ribose-5P (M00007)
* Proline biosynthesis, glutamate => proline (M00015)
* Lysine biosynthesis, succinyl-DAP pathway, aspartate => lysine (M00016)
* Threonine biosynthesis, aspartate => homoserine => threonine (M00018)
* Isoleucine biosynthesis, threonine => 2-oxobutanoate => isoleucine (M00570)
* Leucine biosynthesis, 2-oxoisovalerate => 2-oxoisocaproate (M00432)
* Arginine biosynthesis, ornithine => arginine (M00844)
